Alanine, aspartate and glutamate metabolism in Virgibacillus halodenitrificans
Subsystem of KBase model GCF_001878675.1, a genome-scale metabolic model of Virgibacillus halodenitrificans. It holds 15 reactions and 18 genes.
The model file names no subsystems; reactions are grouped by the subsystem or pathway that their identifiers have in BiGG, VMH, KEGG or MetaCyc, so a group may be only a fragment of its pathway.

1. L-Alanine:glyoxylate aminotransferase (rxn00272_c0), EC 2.6.1.44
   L-Alanine + Glyoxalate ⇌ Pyruvate + Glycine  (cytosol)
   Genes: BME96_RS06855

2. L-Alanine:NAD+ oxidoreductase (deaminating) (rxn00278_c0), EC 1.4.1.1
   H2O + NAD + L-Alanine ⇌ NADH + NH3 + Pyruvate + H+  (cytosol)
   Genes: ald [BME96_RS14360] and ald [BME96_RS02125]

3. (S)-1-pyrroline-5-carboxylate:NAD+ oxidoreductase (rxn00503_c0), EC 1.5.1.12
   2 H2O + NAD + 1-Pyrroline-5-carboxylate ⇌ NADH + L-Glutamate + H+  (cytosol)
   Genes: pruA [BME96_RS14390] and pruA [BME96_RS02870]

4. L-glutamine:D-fructose-6-phosphate isomerase (deaminating) (rxn00555_c0), EC 2.6.1.16
   L-Glutamine + D-fructose-6-phosphate ⇌ L-Glutamate + D-Glucosamine phosphate  (cytosol)
   Genes: glmS [BME96_RS01285]

5. L-Glutamate:NAD+ oxidoreductase (deaminating) (rxn00182_c0), EC 1.4.1.2, 1.4.1.3, 1.4.1.4
   H2O + NAD + L-Glutamate ⇌ NADH + NH3 + 2-Oxoglutarate + H+  (cytosol)
   Genes: BME96_RS09710 and BME96_RS11865

6. 4-Aminobutanoate:2-oxoglutarate aminotransferase (rxn01204_c0), EC 2.6.1.19
   2-Oxoglutarate + GABA ⇌ L-Glutamate + 4-Oxobutanoate  (cytosol)
   Genes: gabT [BME96_RS14265]

7. L-Glutamate:ammonia ligase (ADP-forming) (rxn00187_c0), EC 6.3.1.2
   ATP + NH3 + L-Glutamate → ADP + Phosphate + L-Glutamine + H+  (cytosol)
   Genes: glnA [BME96_RS10410] and glnA [BME96_RS15915]

8. L-Glutamine amidohydrolase (rxn00189_c0), EC 3.5.1.2, 3.5.1.38, 6.3.5.4
   H2O + L-Glutamine → NH3 + L-Glutamate  (cytosol)
   Genes: BME96_RS03120

9. L-Glutamate:NADP+ oxidoreductase (deaminating) (rxn00184_c0), EC 1.4.1.3, 1.4.1.4
   H2O + NADP + L-Glutamate ⇌ NADPH + NH3 + 2-Oxoglutarate + H+  (cytosol)
   Genes: gdhA [BME96_RS17650] and BME96_RS11865

10. L-Aspartate:2-oxoglutarate aminotransferase (rxn00260_c0), EC 2.6.1.1
   2-Oxoglutarate + L-Aspartate ⇌ L-Glutamate + Oxaloacetate  (cytosol)
   Genes: pdxR [BME96_RS02975] and BME96_RS03065 and BME96_RS09980

11. L-Glutamate:NADP+ oxidoreductase (transaminating) (rxn00085_c0), EC 1.4.1.13
   NADP + 2 L-Glutamate ⇌ NADPH + 2-Oxoglutarate + L-Glutamine + H+  (cytosol)
   Genes: BME96_RS15920 and gltB [BME96_RS15925]

12. 2-(Nomega-L-arginino)succinate arginine-lyase (fumarate-forming) (rxn00802_c0), EC 4.3.2.1
   L-Argininosuccinate ⇌ L-Arginine + Fumarate  (cytosol)
   Genes: argH [BME96_RS17850] and argH [BME96_RS16370]

13. L-Citrulline:L-aspartate ligase (AMP-forming) (rxn01434_c0), EC 6.3.4.5
   ATP + L-Aspartate + Citrulline ⇌ PPi + AMP + 2 H+ + L-Argininosuccinate  (cytosol)
   Genes: BME96_RS17855

14. L-Asparagine amidohydrolase (rxn00342_c0), EC 3.5.1.1, 3.5.1.38
   H2O + L-Asparagine → NH3 + L-Aspartate  (cytosol)
   Genes: BME96_RS09720

15. L-Aspartate:ammonia ligase (AMP-forming) (rxn00340_c0), EC 6.3.1.1, 6.3.5.4
   ATP + NH3 + L-Aspartate → PPi + AMP + 2 H+ + L-Asparagine  (cytosol)